Glutamate metabolism in Salmonella enterica subsp enterica serovar Enteritidis str 648905 5 18
Subsystem of AGORA2 Salmonella enterica subsp enterica serovar Enteritidis str 648905 5 18, a genome-scale metabolic model of Salmonella enterica subsp enterica serovar Enteritidis str 648905 5 18, version 2.01. It holds 12 reactions and 19 genes.

1. D-Glutamate hydro-lyase (cyclizing)
   D-Glutamate <-> 5-Oxo-D-proline + H2O  (cytosol)
   Genes: SEEE5518_RS26520

2. glutamate racemase, EC 5.1.1.3
   D-Glutamate <-> L-glutamate  (cytosol)
   Genes: 984228.3.1803.peg
   MetaNetX MNXR31606

3. L-Alanine Transaminase, EC 2.6.1.2
   2-Oxoglutarate + L-alanine <-> L-glutamate + Pyruvate  (cytosol)
   Genes: 984228.3.803.peg
   Rhea 19456; KEGG R00258; MetaNetX MNXR95698

4. ATP:L-glutamate 1-phosphotransferase
   ATP + L-glutamate + H+ <-> ADP + L-Glutamyl 1-phosphate  (cytosol)
   Genes: WP_000111274.1 or SEEE5518_RS35360

5. Glutamine Synthetase, EC 6.3.1.2
   ATP + L-glutamate + Ammonium -> ADP + L-glutamine + H+ + phosphate  (cytosol)
   Genes: 984228.3.3315_18.peg
   Rhea 16172; KEGG R00253; MetaNetX MNXR100024

6. glutaminase, EC 1.4.1.13, 1.4.7.1, 3.5.1.2, 3.5.1.38, 4.3.3.6, 6.3.4.2, 6.3.5.2, 6.3.5.4, 6.3.5.5
   L-glutamine + H2O -> L-glutamate + Ammonium  (cytosol)
   Genes: 984228.3.1997.peg
   Rhea 15892; KEGG R00256; MetaNetX MNXR100030

7. Glutamate Decarboxylase, EC 4.1.1.15
   L-glutamate + H+ -> 4-Aminobutanoate + CO2  (cytosol)
   Genes: WP_000978691.1 or WP_001278580.1
   Rhea 17788; KEGG R00261; MetaNetX MNXR95942

8. 4-aminobutyrate transaminase, EC 2.6.1.19
   4-Aminobutanoate + 2-Oxoglutarate -> L-glutamate + Succinic semialdehyde  (cytosol)
   Genes: SEEE5518_RS36755

9. L-Glutamate:NADP+ oxidoreductase (transaminating), EC 1.4.1.13
   2 L-glutamate + NADP+ <-> 2-Oxoglutarate + L-glutamine + H+ + NADPH  (cytosol)
   Genes: SEEE5518_RS43565 and (SEEE5518_RS26465 or SEEE5518_RS26740 or SEEE5518_RS43570)
   MetaNetX MNXR31609

10. glutamate synthase (NADH2), EC 1.4.1.13
   2-Oxoglutarate + L-glutamine + H+ + NADH -> 2 L-glutamate + NAD+  (cytosol)
   Genes: 984228.3.4195_1.peg or 984228.3.4196_2.peg or 984228.3.576_2.peg
   MetaNetX MNXR31608

11. 1-pyrroline-5-carboxylate dehydrogenase, EC 1.5.1.12
   1-Pyrroline-5-carboxylate + 2 H2O + NAD+ -> L-glutamate + H+ + NADH  (cytosol)
   Genes: SEEE5518_RS29325 or SEEE5518_RS46460
   MetaNetX MNXR69619

12. 1-pyrroline-5-carboxylate dehydrogenase, EC 1.5.1.12
   L-Glutamate 5-semialdehyde + H2O + NAD+ -> L-glutamate + 2 H+ + NADH  (cytosol)
   Genes: SEEE5518_RS46460 or SEEE5518_RS29325
   MetaNetX MNXR32297